A KEGG organism pathway
Organism: Edwardsiella sp. EA181011 (Prokaryotes > Bacteria > Enterobacteria > Edwardsiella)
Derived from the reference map by orthology, which does not show that the pathway is active here.
Only part of this genome's gene assignments is listed here.

[Reaction sequence 1]
1) D-Glucuronate <=> D-Fructuronate (R01482, EC 5.3.1.12). Catalysed by glucuronate isomerase: QY76_00730.
2) D-Fructuronate <=> D-Mannonate. D-Mannonate + NAD+ <=> D-Fructuronate + NADH + H+ (R02454, EC 1.1.1.57). Catalysed by fructuronate reductase: QY76_08880.
3) D-Mannonate <=> 2-Dehydro-3-deoxy-D-gluconate. D-Mannonate <=> 2-Dehydro-3-deoxy-D-gluconate + H2O (R05606, EC 4.2.1.8). Catalysed by mannonate dehydratase: QY76_08885.
4) 2-Dehydro-3-deoxy-D-gluconate <=> 2-Dehydro-3-deoxy-6-phospho-D-gluconate. ATP + 2-Dehydro-3-deoxy-D-gluconate <=> ADP + 2-Dehydro-3-deoxy-6-phospho-D-gluconate (R01541, EC 2.7.1.45). Catalysed by 2-dehydro-3-deoxygluconokinase: QY76_03615.
5) 2-Dehydro-3-deoxy-6-phospho-D-gluconate <=> Pyruvate + D-Glyceraldehyde 3-phosphate. 2-Dehydro-3-deoxy-6-phospho-D-gluconate <=> D-Glyceraldehyde 3-phosphate + Pyruvate (R05605, EC 4.1.2.14). Catalysed by 2-dehydro-3-deoxyphosphogluconate aldolase / (4S)-4-hydroxy-2-oxoglutarate aldolase: QY76_12660.

[Reaction sequence 2]
1) D-Galacturonate <=> D-Tagaturonate (R01983, EC 5.3.1.12). Catalysed by glucuronate isomerase: QY76_00730.
2) D-Tagaturonate => D-Altronate. D-Altronate + NAD+ <=> D-Tagaturonate + NADH + H+ (R02555, EC 1.1.1.58). Catalysed by tagaturonate reductase: QY76_00725.
3) D-Altronate => 2-Dehydro-3-deoxy-D-gluconate. D-Altronate <=> 2-Dehydro-3-deoxy-D-gluconate + H2O (R01540, EC 4.2.1.7). Catalysed by altronate hydrolase: QY76_00720.
4) 2-Dehydro-3-deoxy-D-gluconate <=> 2-Dehydro-3-deoxy-6-phospho-D-gluconate. Reaction R01541 (QY76_03615), as in step 4 of reaction sequence 1.
5) 2-Dehydro-3-deoxy-6-phospho-D-gluconate <=> Pyruvate + D-Glyceraldehyde 3-phosphate. Reaction R05605 (QY76_12660), as in step 5 of reaction sequence 1.

[Further reactions]
UDP-glucose <=> UDP-glucuronate. UDP-glucose + H2O + 2 NAD+ <=> UDP-glucuronate + 2 NADH + 2 H+ (R00286, EC 1.1.1.22). Catalysed by UDPglucose 6-dehydrogenase: QY76_14255.
beta-D-Glucuronoside => D-Glucuronate. H2O + beta-D-Glucuronoside <=> D-Glucuronate + Alcohol (R01478, EC 3.2.1.31). Catalysed by beta-glucuronidase: QY76_05255.
D-Glucose 1-phosphate => UDP-glucose. UTP + D-Glucose 1-phosphate <=> Diphosphate + UDP-glucose (R00289, EC 2.7.7.9). Catalysed by UTP--glucose-1-phosphate uridylyltransferase: QY76_12410, QY76_14265.
3-Dehydro-L-gulonate 6-phosphate => L-Xylulose 5-phosphate. 3-Dehydro-L-gulonate 6-phosphate + H+ <=> L-Xylulose 5-phosphate + CO2 (R07125, EC 4.1.1.85). Catalysed by 3-dehydro-L-gulonate-6-phosphate decarboxylase: ulaD (QY76_04005).
5-Dehydro-4-deoxy-D-glucuronate <=> (4S)-4,6-Dihydroxy-2,5-dioxohexanoate (R04383, EC 5.3.1.17). Catalysed by 4-deoxy-L-threo-5-hexosulose-uronate ketol-isomerase: QY76_10830.
D-Ribulose 5-phosphate <=> D-Xylulose 5-phosphate (R01529, EC 5.1.3.1). Catalysed by ribulose-phosphate 3-epimerase: QY76_04190.
D-Arabinose <=> D-Ribulose (R01577, EC 5.3.1.3). Catalysed by L-fucose/D-arabinose isomerase: fucI (QY76_01440).
D-Ribulose <=> D-Ribulose 5-phosphate. ATP + D-Ribulose <=> ADP + D-Ribulose 5-phosphate (R01526, EC 2.7.1.16, 2.7.1.47). Catalysed by L-ribulokinase: QY76_12885; D-ribulokinase: QY76_03685.
D-Ribulose => D-Ribulose 1-phosphate. ATP + D-Ribulose <=> ADP + D-Ribulose 1-phosphate (R12695, EC 2.7.1.51). Catalysed by L-fuculokinase: QY76_01445.
D-Ribulose 1-phosphate <=> Glycerone phosphate + Glycolaldehyde (R12696, EC 4.1.2.17). Catalysed by L-fuculose-phosphate aldolase: QY76_01430.
L-Arabinose <=> L-Ribulose (R01761, EC 5.3.1.4). Catalysed by L-arabinose isomerase: QY76_12895.
L-Ribulose <=> L-Ribulose 5-phosphate. ATP + L-Ribulose <=> ADP + L-Ribulose 5-phosphate (R02439, EC 2.7.1.16). Catalysed by L-ribulokinase: QY76_12885.
L-Ribulose 5-phosphate <=> L-Xylulose 5-phosphate (R03244, EC 5.1.3.22). Catalysed by L-ribulose-5-phosphate 3-epimerase: QY76_04000.
L-Ribulose 5-phosphate <=> D-Xylulose 5-phosphate (R05850, EC 5.1.3.4). Catalysed by L-ribulose-5-phosphate 4-epimerase: araD (QY76_03995), araD (QY76_12890).

The pathway described above: Pentose and glucuronate interconversions - Edwardsiella sp. EA181011
KEGG pathway edw00040
Class: Metabolism > Carbohydrate metabolism

[Modules complete in this genome]
Glucuronate degradation, glucuronate => pyruvate + glyceraldehyde-3P (M00061)
Galacturonate degradation, bacteria, galacturonate => pyruvate + glyceraldehyde-3P (M00631)
